One subsystem of Path2Models BMID000000140758, a genome-scale metabolic model of Chlamydia trachomatis (strain D/UW-3/Cx): 7 reactions and 5 genes.
The model assigns no subsystems; reactions are grouped by the KEGG pathway of their KEGG reaction, so a group may be only a fragment of its pathway. Arrows are two-way because the pipeline did not curate directions.

1. ATP:dephospho-CoA 3'-phosphotransferase, EC 2.7.1.24
   H(+) + CoA + ADP <=> ATP + 3'-dephospho-CoA(2-)  (intracellular)
   Genes: CT492 or MetaCyc_GJU4_522_MONOMER
   KEGG R00130

2. ATP:pantetheine-4'-phosphate adenylyltransferase, EC 2.7.7.3
   H(+) + ATP + D-pantetheine 4'-phosphate <=> diphosphate(3-) + 3'-dephospho-CoA(2-)  (intracellular)
   Genes: MetaCyc_GJU4_522_MONOMER
   KEGG R03035

3. (R)-4'-Phosphopantothenate:L-cysteine ligase, EC 6.3.2.5
   (R)-4'-phosphopantothenate + L-cysteine zwitterion + CTP(3-) <=> H(+) + diphosphate(3-) + CMP + N-[(R)-4-phosphonatopantothenoyl]-L-cysteinate  (intracellular)
   KEGG R04231

4. N-[(R)-4'-Phosphopantothenoyl]-L-cysteine carboxy-lyase, EC 4.1.1.36
   H(+) + N-[(R)-4-phosphonatopantothenoyl]-L-cysteinate <=> CO(2) + D-pantetheine 4'-phosphate  (intracellular)
   KEGG R03269

5. [Acyl-carrier-protein] 4'-pantetheine-phosphohydrolase, EC 3.1.4.14
   H2O + holo-[acyl-carrier protein] <=> apo-[acyl-carrier protein] + D-pantetheine 4'-phosphate  (intracellular)
   KEGG R01623

6. CoA:apo-[acyl-carrier-protein] pantetheinephosphotransferase, EC 2.7.8.-, 2.7.8.7
   CoA + apo-[acyl-carrier protein] <=> adenosine 3',5'-bisphosphate + holo-[acyl-carrier protein]  (intracellular)
   Genes: CT100 or MetaCyc_GJU4_104_MONOMER
   KEGG R01625

7. L-Valine:2-oxoglutarate aminotransferase, EC 2.6.1.42, 2.6.1.6
   3-methyl-2-oxobutanoate + L-glutamate <=> L-valine zwitterion + 2-oxoglutarate  (intracellular)
   Genes: CT773
   KEGG R01214

Genes: CT492, MetaCyc_GJU4_522_MONOMER, CT100, MetaCyc_GJU4_104_MONOMER, CT773

Subsystem: Pantothenate and CoA biosynthesis